Cardiolipin Biosynthesis CL(18:0/18:2(9Z,12Z)/14:0/16:1(9Z)) (SMP0212633)

Organism: Homo sapiens
Category: Metabolite Pathway / Metabolic

Description:
Cardiolipin (CL) is an important component of the inner mitochondrial membrane where it constitutes about 20% of the total lipid composition. It is essential for the optimal function of numerous enzymes that are involved in mitochondrial energy metabolism (Wikipedia). Cardiolipin biosynthesis occurs mainly in the mitochondria, but there also exists an alternative synthesis route for CDP-diacylglycerol that takes place in the endoplasmic reticulum. This second route may supplement this pathway. All membrane-localized enzymes are coloured dark green in the image. First, dihydroxyacetone phosphate (or glycerone phosphate) from glycolysis is used by the cytosolic enzyme glycerol-3-phosphate dehydrogenase [NAD(+)] to synthesize sn-glycerol 3-phosphate. Second, the mitochondrial outer membrane enzyme glycerol-3-phosphate acyltransferase esterifies an acyl-group to the sn-1 position of sn-glycerol 3-phosphate to form 1-acyl-sn-glycerol 3-phosphate (lysophosphatidic acid or LPA). Third, the enzyme 1-acyl-sn-glycerol-3-phosphate acyltransferase converts LPA into phosphatidic acid (PA or 1,2-diacyl-sn-glycerol 3-phosphate) by esterifying an acyl-group to the sn-2 position of the glycerol backbone. PA is then transferred to the inner mitochondrial membrane to continue cardiolipin synthesis. Fourth, magnesium-dependent phosphatidate cytidylyltransferase catalyzes the conversion of PA into CDP-diacylglycerol. Fifth, CDP-diacylglycerol--glycerol-3-phosphate 3-phosphatidyltransferase synthesizes phosphatidylglycerophosphate (PGP). Sixth, phosphatidylglycerophosphatase and protein-tyrosine phosphatase dephosphorylates PGP to form phosphatidylglycerol (PG). Last, cardiolipin synthase catalyzes the synthesis of cardiolipin by transferring a phosphatidyl group from a second CDP-diacylglycerol to PG. It requires a divalent metal cation cofactor.

Reactions among these elements:
1. Dihydroxyacetone phosphate + NADH => Glycerol 3-phosphate + NAD; catalysed by Glycerol-3-phosphate dehydrogenase [NAD(+)], cytoplasmic (GPD1)
2. LysoPA(18:0/0:0) + Linoleoyl-CoA => PA(18:0/18:2(9Z,12Z)) + Coenzyme A; catalysed by 1-Acyl-sn-glycerol-3-phosphate acyltransferase epsilon (AGPAT5)
3. Cytidine triphosphate + PA(18:0/18:2(9Z,12Z)) => Pyrophosphate + CDP-DG(18:0/18:2(9Z,12Z)); catalysed by Phosphatidate cytidylyltransferase 2 (CDS2)
4. CDP-DG(18:0/18:2(9Z,12Z)) + Glycerol 3-phosphate => PGP(18:0/18:2(9Z,12Z)) + Cytidine monophosphate; catalysed by CDP-diacylglycerol--glycerol-3-phosphate 3-phosphatidyltransferase, mitochondrial (PGS1)

Proteins:
Glycerol-3-phosphate dehydrogenase [NAD(+)], cytoplasmic (GPD1, P21695); 1-Acyl-sn-glycerol-3-phosphate acyltransferase epsilon (AGPAT5, Q9NUQ2); Phosphatidate cytidylyltransferase 2 (CDS2, O95674); CDP-diacylglycerol--glycerol-3-phosphate 3-phosphatidyltransferase, mitochondrial (PGS1, Q32NB8); Phosphatidylglycerophosphatase and protein-tyrosine phosphatase 1 (PTPMT1, Q8WUK0); Cardiolipin synthase (CRLS1, Q9UJA2); Glycerol-3-phosphate acyltransferase

Genes in the diagram:
GPAM

Metabolites:
CDP-DG(14:0/16:1(9Z)); CDP-DG(18:0/18:2(9Z,12Z)); Coenzyme A; Cytidine monophosphate; Cytidine triphosphate; Dihydroxyacetone phosphate; Glycerol 3-phosphate; Heptadecanoyl-CoA; Hydrogen Ion; Linoleoyl-CoA; LysoPA(18:0/0:0); NAD; NADH; PA(18:0/18:2(9Z,12Z)); PG(16:0/16:0); PGP(18:0/18:2(9Z,12Z)); Phosphate; Pyrophosphate; Water

References:
PMID 16678169, PMID 21173190, PMID 22409430, PMID 16460752, PMID 24549054, PMID 7772607, PMID 14702039, PMID 17974005